1950536.0 (lanl/friendlyNets): Pyrimidine metabolism
Organism: Bacteroidales bacterium UBA4070
46 reactions and 20 genes.
The model file names no subsystems; reactions are grouped by the subsystem or pathway that their identifiers have in BiGG, VMH, KEGG or MetaCyc, so a group may be only a fragment of its pathway.

reaction | equation | compartment | EC | gene rule | PMID
ATP:CMP phosphotransferase | ATP + CMP + H+ ⇌ ADP + CDP | cytosol | 2.7.4.14, 2.7.4.25 | MDA3823720.1 | -
2'-Deoxycytidine diphosphate:oxidized-thioredoxin 2'-oxidoreductase | CDP + trdrd → H2O + dCDP + trdox | cytosol | 1.17.4.1 | - | -
ATP:dCMP phosphotransferase | dCMP + ATP + H+ ⇌ dCDP + ADP | cytosol | 2.7.4.14, 2.7.4.25 | MDA3823720.1 | -
dCTP:cytidine 5'-phosphotransferase | dCTP + Cytidine ⇌ CMP + H+ + dCDP | cytosol | 2.7.1.48 | MDA3821784.1 | -
dCTP:uridine 5'-phosphotransferase | Uridine + dCTP ⇌ H+ + UMP + dCDP | cytosol | 2.7.1.48 | MDA3821784.1 | -
dATP:uridine 5'-phosphotransferase | dATP + Uridine ⇌ dADP + H+ + UMP | cytosol | 2.7.1.48 | MDA3821784.1 | -
Uridine 5'-monophosphate phosphohydrolase | H2O + UMP → Phosphate + Uridine | cytosol | 3.1.3.5 | MDA3823972.1 or MDA3823468.1 | -
dTTP:uridine 5'-phosphotransferase | Uridine + TTP → H+ + UMP + dTDP | cytosol | 2.7.1.48 | MDA3821784.1 | -
dGTP:uridine 5'-phosphotransferase | dGTP + Uridine ⇌ H+ + UMP + dGDP | cytosol | 2.7.1.48 | MDA3821784.1 | -
ATP:UMP phosphotransferase | ATP + H+ + UMP ⇌ ADP + UDP | cytosol | 2.7.4.14, 2.7.4.22, 2.7.4.4 | MDA3822902.1 | -
dUTP:uridine 5'-phosphotransferase | Uridine + dUTP ⇌ H+ + UMP + dUDP | cytosol | 2.7.1.48 | MDA3821784.1 | -
ITP:uridine 5'-phosphotransferase | ITP + Uridine ⇌ IDP + H+ + UMP | cytosol | 2.7.1.48 | MDA3821784.1 | -
dUTP:cytidine 5'-phosphotransferase | dUTP + Cytidine ⇌ dUDP + CMP + H+ | cytosol | 2.7.1.48 | MDA3821784.1 | -
dGTP:cytidine 5'-phosphotransferase | dGTP + Cytidine ⇌ CMP + H+ + dGDP | cytosol | 2.7.1.48 | MDA3821784.1 | -
ATP:dTDP phosphotransferase | ATP + dTDP → ADP + TTP | cytosol | 2.7.4.6 | - | -
dTTP:cytidine 5'-phosphotransferase | TTP + Cytidine → CMP + H+ + dTDP | cytosol | 2.7.1.48 | MDA3821784.1 | -
UTP:uridine 5'-phosphotransferase | UTP + Uridine → UDP + H+ + UMP | cytosol | 2.7.1.48 | MDA3821784.1 | -
GTP:uridine 5'-phosphotransferase | GTP + Uridine → GDP + H+ + UMP | cytosol | 2.7.1.48 | MDA3821784.1 | -
ATP:uridine 5'-phosphotransferase | ATP + Uridine → ADP + H+ + UMP | cytosol | 2.7.1.48 | MDA3821784.1 | -
dATP:cytidine 5'-phosphotransferase | dATP + Cytidine ⇌ CMP + H+ + dADP | cytosol | 2.7.1.48 | MDA3821784.1 | -
NADPH:oxidized-thioredoxin oxidoreductase | NADPH + H+ + trdox ⇌ NADP + trdrd | cytosol | 1.6.4.5, 1.8.1.9 | MDA3821547.1 | -
ATP:CDP phosphotransferase | ATP + CDP → ADP + CTP | cytosol | 2.7.4.6 | - | -
CTP aminohydrolase | H2O + CTP + H+ → NH3 + UTP | cytosol | 3.5.4.13 | MDA3821865.1 | -
Uridine triphosphate pyrophosphohydrolase | H2O + UTP → PPi + 2 H+ + UMP | cytosol | 3.6.1.19, 3.6.1.8 | MDA3821588.1 | -
UTP:L-glutamine amido-ligase (ADP-forming) | H2O + ATP + L-Glutamine + UTP → ADP + Phosphate + L-Glutamate + CTP + 2 H+ | cytosol | 6.3.4.2 | MDA3824074.1 | -
CTP diphosphohydrolase (diphosphate-forming) | H2O + CTP → PPi + CMP + 2 H+ | cytosol | 3.6.1.-, 3.6.1.65, 3.6.1.8 | MDA3821588.1 | -
UTP:ammonia ligase(ADP-forming) | ATP + NH3 + UTP → ADP + Phosphate + CTP + 2 H+ | cytosol | 6.3.4.2 | MDA3824074.1 | -
UTP:cytidine 5'-phosphotransferase | UTP + Cytidine → UDP + CMP + H+ | cytosol | 2.7.1.48 | MDA3821784.1 | -
2'-Deoxycytidine 5'-monophosphate phosphohydrolase | H2O + dCMP → Deoxycytidine + Phosphate | cytosol | 3.1.3.-, 3.1.3.5 | MDA3823468.1 or MDA3823972.1 | -
orotidine-5'-phosphate carboxy-lyase (UMP-forming) | Orotidylic acid + H+ → UMP + CO2 | cytosol | 4.1.1.23 | MDA3823081.1 | -
dCMP aminohydrolase | H2O + H+ + dCMP → dUMP + NH3 | cytosol | 3.5.4.12 | MDA3821152.1 | -
2'-Deoxyuridine 5'-monophosphate phosphohydrolase | H2O + dUMP → Phosphate + Deoxyuridine | cytosol | 3.1.3.5 | MDA3823468.1 or MDA3823972.1 or MDA3823972.1 | -
deoxyuridine:orthophosphate 2-deoxy-D-ribosyltransferase | Phosphate + Deoxyuridine ⇌ Uracil + deoxyribose-1-phosphate | cytosol | 2.4.2.1, 2.4.2.23, 2.4.2.3 | MDA3821671.1 | -
UMP:diphosphate phospho-alpha-D-ribosyltransferase | Uracil + PRPP → PPi + H+ + UMP | cytosol | 2.4.2.9 | MDA3821113.1 and MDA3823809.1 | -
(S)-Dihydroorotate amidohydrolase | H2O + S-Dihydroorotate ⇌ N-Carbamoyl-L-aspartate + H+ | cytosol | 3.5.2.3 | MDA3823709.1 | -
Cytidine-5'-monophosphate phosphohydrolase | H2O + CMP → Phosphate + Cytidine | cytosol | 3.1.3.5, 3.1.3.91 | MDA3823972.1 or MDA3823468.1 | -
GTP:cytidine 5'-phosphotransferase | GTP + Cytidine → GDP + CMP + H+ | cytosol | 2.7.1.-, 2.7.1.48 | MDA3821784.1 | -
ATP:cytidine 5'-phosphotransferase | ATP + Cytidine → ADP + CMP + H+ | cytosol | 2.7.1.-, 2.7.1.213, 2.7.1.48 | MDA3821784.1 | -
hydrogen-carbonate:L-glutamine amido-ligase (ADP-forming, carbamate-phosphorylating) | H2O + 2 ATP + L-Glutamine + H2CO3 → 2 ADP + Phosphate + L-Glutamate + 2 H+ + Carbamoylphosphate | cytosol | 6.3.5.5 | (MDA3821499.1 or MDA3823708.1) and MDA3824177.1 | -
Carbamoyl-phosphate:L-aspartate carbamoyltransferase | L-Aspartate + Carbamoylphosphate → Phosphate + H+ + N-Carbamoyl-L-aspartate | cytosol | 2.1.3.2 | MDA3821112.1 | -
dCTP aminohydrolase | H2O + H+ + dCTP → NH3 + dUTP | cytosol | 3.5.4.13 | MDA3821865.1 | -
dUTP nucleotidohydrolase | H2O + dUTP → PPi + 2 H+ + dUMP | cytosol | 3.6.1.19, 3.6.1.23 | MDA3822974.1 | -
ATP:UDP phosphotransferase | ATP + UDP → ADP + UTP | cytosol | 2.7.4.6 | - | -
Thymidylate 5'-phosphohydrolase | dTMP + H2O → Phosphate + Thymidine | cytosol | 3.1.3.35, 3.1.3.5 | MDA3823972.1 or MDA3823468.1 | -
ATP:thymidine 5'-phosphotransferase | ATP + Thymidine → ADP + H+ + dTMP | cytosol | 2.7.1.21 | - | -
ATP:dTMP phosphotransferase | ATP + H+ + dTMP → ADP + dTDP | cytosol | 2.7.4.12, 2.7.4.13, 2.7.4.9 | - | -

Genes: MDA3823720.1, MDA3821784.1, MDA3823468.1, MDA3823972.1, MDA3823081.1, MDA3821152.1, MDA3823709.1, MDA3821588.1, MDA3821113.1, MDA3823809.1, MDA3824074.1, MDA3821112.1, MDA3821865.1, MDA3821499.1, MDA3823708.1, MDA3824177.1, MDA3822902.1, MDA3821671.1, MDA3822974.1, MDA3821547.1